# Phosphatidylethanolamine Biosynthesis PE(14:1(9Z)/16:1(9Z)) (SMP0071315, PW072331)

Organism: Mus musculus
Category: Metabolite Pathway / Metabolic
Propagated by homology from PW015961

## Description
Phosphatidylethanolamines (PE) are a class of phospholipids that incorporate a phosphoric acid headgroup into a diacylglycerol backbone. They are the second most abundant phospholipid in eukaryotic cell membranes, and contrary to phosphatidylcholine, it is concentrated with phosphatidylserine in the cell membrane's inner leaflet. In the visualization, all enzymes that are dark green in colour are membrane-localized. The first pathway synthesizes phosphatidylethanolamine from ethanolamine via the Kennedy pathway. First, the cytosol-localized enzyme choline/ethanolamine kinase catalyzes the conversion of choline into phosphocholine. Second, choline-phosphate cytidylyltransferase, localized to the endoplasmic reticulum membrane, catalyzes the conversion of phosphocholine to CDP-choline. Last, choline/ethanolaminephosphotransferase catalyzes phosphatidylcholine biosynthesis from CDP-choline. It requires either magnesium or manganese ions as cofactors. Phosphatidylethanolamine is also synthesized from phosphatidylserine at the mitochondrial inner membrane by phosphatidylserine decarboxylase. Phosphatidylserine, itself, is synthesized using a base-exchange reaction with phosphatidylcholine. This reaction is catalyzed by phosphatidylserine synthase which is located in the endoplasmic reticulum membrane.

## Reactions
1. Ethanolamine + Adenosine triphosphate => Adenosine diphosphate + Hydrogen Ion + O-Phosphoethanolamine; catalysed by Choline kinase alpha (Chka); EC 2.7.1.82
2. Cytidine triphosphate + O-Phosphoethanolamine => CDP-Ethanolamine + Pyrophosphate; catalysed by Ethanolamine-phosphate cytidylyltransferase (Pcyt2); EC 2.7.7.14
3. CDP-Ethanolamine + DG(14:1(9Z)/16:1(9Z)/0:0) => Cytidine monophosphate + PE(14:1(9Z)/16:1(9Z)); catalysed by Choline/ethanolaminephosphotransferase 1 (Cept1)
4. Transport: PE(14:1(9Z)/16:1(9Z)) [Endoplasmic Reticulum Membrane] => PE(14:1(9Z)/16:1(9Z)) [Mitochondrial Inner Membrane]
5. L-Serine + PC(14:1(9Z)/16:1(9Z)) => PS(14:1(9Z)/16:1(9Z)) + Choline; catalysed by Phosphatidylserine synthase 1 (Ptdss1); EC 2.7.8.-
6. Transport: PS(14:1(9Z)/16:1(9Z)) [Endoplasmic Reticulum Membrane] => PS(14:1(9Z)/16:1(9Z)) [Mitochondrial Inner Membrane]
7. PS(14:1(9Z)/16:1(9Z)) => PE(14:1(9Z)/16:1(9Z)) + Carbon dioxide; catalysed by Phosphatidylserine decarboxylase proenzyme, mitochondrial (Pisd)

## Linked pathways
Phosphatidylcholine Biosynthesis via PC(14:1(9Z)/16:1(9Z))

## Proteins
Phosphatidylserine synthase 1 (Ptdss1, Q99LH2); Ethanolamine-phosphate cytidylyltransferase (Pcyt2, Q922E4); Choline kinase alpha (Chka, O54804); Choline/ethanolaminephosphotransferase 1 (Cept1, Q8BGS7); Phosphatidylserine decarboxylase proenzyme, mitochondrial (Pisd, Q8BSF4)

## Metabolites
Adenosine diphosphate; Adenosine triphosphate; CDP-Ethanolamine; Carbon dioxide; Choline; Cytidine monophosphate; Cytidine triphosphate; DG(14:1(9Z)/16:1(9Z)/0:0); Ethanolamine; Hydrogen Ion; L-Serine; O-Phosphoethanolamine; PC(14:1(9Z)/16:1(9Z)); PE(14:1(9Z)/16:1(9Z)); PS(14:1(9Z)/16:1(9Z)); Pyrophosphate

## References
PMID 19468303, PMID 15489334, PMID 15161093, PMID 21183079, PMID 10432300, PMID 16141072, PMID 6862014